NT5003 (franciscozorrilla/melanie_screen_GEMs): Exchange and demand reactions
Organism: an organism or community that the file does not name
202 reactions.

Boundary reactions, extracellular space, both ways: D-Glucose; H2O; 1,4-alpha-D-glucan; H+; Bicarbonate; 2 Hydroxymethyl phenol; 2-Phosphoglycolate; 3,4-Dihydroxybenzoate; L-Leucine; 3'-AMP; 3'-cmp; 3'-GMP; 3 Hydroxyphenylacetic acid; 3-Hydroxypropanoate; 3-Methylbutanoic acid; 3-Oxoadipate; L-alanine-D-glutamate-meso-2,6-diaminoheptanedioate; 3'-UMP; 4-Hydroxybenzaldehyde; 4-Hydroxy-benzyl alcohol; 4-Hydroxybenzoate; L-Alanine; Chloride; L-alanine-D-glutamate-meso-2,6-diaminoheptanedioate-D-alanine; 5-Methylthio-D-ribose; L-Arabinose; Alpha-L-Arabinan (3 subunits); 4-Aminobutanoate; Acetaldehyde; Acetate; Choline; 4-Amino-4-deoxy-L-arabinose modified core oligosaccharide lipid A; Phosphate; R Acetoin; Adenosine; Inosine; Ammonium; Adenine; L-Malate; L-Asparagine; D-Alanine; L-Glutamine; Glycine; L-Serine; L-Threonine; L-Arginine; Allantoin; Cys-Gly; Maltose; Maltotriose; Starch n=1200 repeat units (300 repeat units amylose, 900 repeat units amylopectin, corresponds to potatoe starch); Amylose (n=300 repeat units, alpha-1,4-glc); N-Acetyl-D-glucosamine(anhydrous)N-Acetylmuramic acid; D Arabinose; Fe3+; L-Lysine; Ornithine; L-Aspartate; Arsenite; Arsenate; Potassium; L-Proline; Cellobiose; Methanol; Butanol; Butyrate (n-C4:0); Calcium; Choline sulfate; Citrate; Magnesium; Mn2+; Co2+; Zinc; Succinate; Formate; Cold adapted KDO(2)-lipid (A); Oxalate; CO2; Core oligosaccharide lipid A; L-Carnitine; Cu2+; O2; L-Glutamate; Cytidine; Deoxyadenosine; Deoxyinosine; Decanoate (n-C10:0); Deoxycytidine; Deoxyguanosine; Dihydroxyacetone; D-Lactate; Deoxyribose; Deoxyuridine; (enterobacterial common antigen)x4 core oligosaccharide lipid A; Phosphoethanolamine KDO(2)-lipid (A); D-Galacturonate; Ethanolamine; Ethanol; H2; Fe2+; Fe(III)dicitrate; Enterochelin; Fe-enterobactin; L-Fucose; Fumarate; Sn-Glycero-3-phosphoethanolamine; Glycerophosphoglycerol; D-Galactose; Beta D-Galactose; Galactomannan(n=4 repeat units mannose, alpha-1,4 man); Galactomannan (n=600 repeat units mannose, alpha-1,4 man); Galactomannan(n=6 repeat units mannose, alpha-1,4 man); Galactitol; Reduced glutathione; Glucomannan (n=4 repeat units, glc beta-1,4 man); Glucomannan (n=600 repeat units, glc beta-1,4 man); Glucomannan (n=6 repeat units, glc beta-1,4 man); D-Glucuronate; Beta-1,3/1,4-glucan (Barley, n=6, Glc beta1->3,4 Glc); Beta-1,3/1,4-glucan (Barley, n=4, Glc beta1->3,4 Glc); Glycine betaine; Glycogen (n=1500 repeat units) (glc alpha 1,4/6 glc); Glycerol; 4-Amino-4-deoxy-L-arabinose modified core oligosaccharide lipid A (G. metallireducens, variant 2); Guanosine; Oxidized glutathione; Hydrogen peroxide; Guanine; Hydrogen sulfide; Protoheme; L-Histidine; 4-Hydroxyphenylacetate; Hypoxanthine; Isobutyrate; L-Isoleucine; Myo-Inositol; KDO(2)-lipid IV(A); Lactose; KDO(2)-lipid (A); L-Lactate; Laminaribiose; Laminarin (n=30 repeat units, beta -1,3 glc); Mannotetraose; Melibiose; L-Methionine; L Methionine S oxide; L methionine R oxide; Molybdate; Undecaprenyl-diphospho-N-acetylmuramoyl-(N-acetylglucosamine)-L-ala-D-glu-meso-2,6-diaminopimeloyl-D-ala-D-ala; Undecaprenyl diphosphate.

Boundary reactions, extracellular space, both ways: Methanesulfonate; Nitrogen; NMN; Nitrite; Nitrate; Nitric oxide; Uridine; (O16 antigen)x4 core oligosaccharide lipid A; Undecaprenyl diphosphate galactose-rhamnose-mannose-abequose-acetyl; Octanoate (n-C8:0); Phenylacetic acid; Phthiocerol dimycocerosate A (Mtb); Propionate (n-C3:0); L-Prolinylglycine; Putrescine; Pullulan (n=1200 repeat units, alpha-1,4 and alph-1,6 bounds); Pyruvate; Sulfate; L-Valine; Raffinose; Ribitol; Spermidine; Urea; D-Ribose; Salmochelin-S2-Fe-III; Salmochelin-S4-Fe-III; Salmochelin-S4; Salmochelin-SX; Salicin; D-Sorbitol; Sulfite; Sulfur; D-tartrate; Thymidine; Trimethylamine; Trimethylamine N-oxide; Toluene; Thiosulfate; Undecaprenyl phosphate; Uracil; Xanthine; Xanthosine; Xylan (4 backbone units, 1 glcur side chain); Xylotriose; D-Xylose; Xylobiose.

Boundary reactions, cytosol, leaves the system: P-Cresol; 4-Hydroxy-benzyl alcohol; 5'-deoxyribose; Lipoate (protein bound); Molybdate; Siroheme.